Reactions with no subsystem in Saccharomyces cerevisiae S288C (part 32 of 132)
Subsystem of modelSCE_EST (edkerk/pcSecYeastSpecies), a genome-scale metabolic model of Saccharomyces cerevisiae S288C. It holds 21264 reactions and 874 genes.

6037. r_YDR452W_subunit_degradation
   848 H2O + 848 ATP + YDR452W_subunit -> 848 H+ + 848 phosphate + 55 L-glutamate + 18 L-methionine + 26 L-alanine + 16 L-glutamine + 848 ADP + 49 L-aspartate + 32 L-glycine + 31 L-arginine + 38 L-asparagine + 41 L-serine + 5 L-cysteine + 13 L-histidine + 43 L-isoleucine + 31 L-proline + 30 L-threonine + 11 L-tryptophan + 27 L-tyrosine + 51 L-leucine + 64 L-lysine + 35 L-phenylalanine + 38 L-valine  (cytoplasm)

6038. YDR452W M8 GLNG Golgi N linked glycosylation I sec Och1p complex (YDR452W_GLNG_Golgi_N_linked_glycosylation_I_sec_Och1p_complex)
   3 GDP-alpha-D-mannose + YDR452W_M8 -> 3 GDP + YDR452W_M8_GNG_G1  (Golgi)

6039. YDR452W M8 GLNG Golgi N linked glycosylation II sec MPOLI complex (YDR452W_GLNG_Golgi_N_linked_glycosylation_II_sec_MPOLI_complex)
   27 GDP-alpha-D-mannose + YDR452W_M8_GNG_G1 -> 27 GDP + YDR452W_M8_GNG_G2  (Golgi)

6040. YDR452W M8 GLNG Golgi N linked glycosylation III sec MPoLII complex (YDR452W_GLNG_Golgi_N_linked_glycosylation_III_sec_MPoLII_complex)
   90 GDP-alpha-D-mannose + YDR452W_M8_GNG_G2 -> 90 GDP + YDR452W_M8_GNG_G3  (Golgi)

6041. YDR452W M8 GLNG Golgi N linked glycosylation II sec Mnn1p Mnn2p Mnn5p complex (YDR452W_GLNG_Golgi_N_linked_glycosylation_II_sec_Mnn1p_Mnn2p_Mnn5p_complex)
   3 GDP-alpha-D-mannose + YDR452W_M8_GNG_G3 -> 3 GDP + YDR452W_M8_GNG_G4  (Golgi)

6042. YDR452W_M8_GNG_G4 Mature (YDR452W_Mature)
   YDR452W_M8_GNG_G4 -> YDR452W_M8_GNG_G4_mature  (Golgi)

6043. YDR453C_DSB_PDI_BIP_NEFS_complex Formation of folding complex with Kar2ATP and disulfide bond formation (YDR453C_DSB_sec_BIP_NEFS_complex)
   4.925 H2O + 4.925 ATP + YDR453C -> 4.925 H+ + 4.925 phosphate + 4.925 ADP + YDR453C_Kar2ATPcplx  (endoplasmic reticulum)

6044. YDR453C DSB ERAD sec Dsk2p Rad23p Uba1p complex (YDR453C_ERAD7C_sec_Dsk2p_Rad23p_Uba1p_complex)
   YDR453C_DSB_misf_G6 -> YDR453C_misfolding  (cytoplasm)

6045. YDR453C_degradation_misfolding_c
   YDR453C_misfolding -> YDR453C_subunit  (cytoplasm)

6046. r_YDR453C_subunit_degradation
   254 H2O + 254 ATP + YDR453C_subunit -> 254 H+ + 254 phosphate + 12 L-glutamate + 2 L-methionine + 17 L-alanine + 5 L-glutamine + 254 ADP + 12 L-aspartate + 14 L-glycine + 6 L-arginine + 10 L-asparagine + 10 L-serine + 2 L-cysteine + 2 L-histidine + 12 L-isoleucine + 11 L-proline + 9 L-threonine + 3 L-tryptophan + 5 L-tyrosine + 18 L-leucine + 18 L-lysine + 11 L-phenylalanine + 18 L-valine  (cytoplasm)

6047. YDR453C_DSB Mature (YDR453C_Mature)
   YDR453C_DSB -> YDR453C_DSB_mature  (Golgi)

6048. YDR454C folding into n (YDR454C_folding_n)
   YDR454C_peptide -> YDR454C_folding  (nucleus)

6049. YDR454C Misfolding (YDR454C_misfold_n)
   YDR454C_folding -> YDR454C_misfolding  (nucleus)

6050. YDR454C Misfolding (YDR454C_degradation_misfolding_n)
   YDR454C_misfolding -> YDR454C_subunit  (nucleus)

6051. YDR456W_degradation_misfolding_c
   YDR456W_misfolding -> YDR456W_subunit  (cytoplasm)

6052. r_YDR456W_subunit_degradation
   795 H2O + 795 ATP + YDR456W_subunit -> 795 H+ + 795 phosphate + 26 L-glutamate + 16 L-methionine + 34 L-alanine + 19 L-glutamine + 795 ADP + 33 L-aspartate + 38 L-glycine + 16 L-arginine + 34 L-asparagine + 59 L-serine + 7 L-cysteine + 8 L-histidine + 62 L-isoleucine + 28 L-proline + 36 L-threonine + 7 L-tryptophan + 23 L-tyrosine + 71 L-leucine + 15 L-lysine + 40 L-phenylalanine + 41 L-valine  (cytoplasm)

6053. YDR456W M8 GLNG Golgi N linked glycosylation I sec Och1p complex (YDR456W_GLNG_Golgi_N_linked_glycosylation_I_sec_Och1p_complex)
   4 GDP-alpha-D-mannose + YDR456W_M8 -> 4 GDP + YDR456W_M8_GNG_G1  (Golgi)

6054. YDR456W M8 GLNG Golgi N linked glycosylation II sec MPOLI complex (YDR456W_GLNG_Golgi_N_linked_glycosylation_II_sec_MPOLI_complex)
   36 GDP-alpha-D-mannose + YDR456W_M8_GNG_G1 -> 36 GDP + YDR456W_M8_GNG_G2  (Golgi)

6055. YDR456W M8 GLNG Golgi N linked glycosylation III sec MPoLII complex (YDR456W_GLNG_Golgi_N_linked_glycosylation_III_sec_MPoLII_complex)
   120 GDP-alpha-D-mannose + YDR456W_M8_GNG_G2 -> 120 GDP + YDR456W_M8_GNG_G3  (Golgi)

6056. YDR456W M8 GLNG Golgi N linked glycosylation II sec Mnn1p Mnn2p Mnn5p complex (YDR456W_GLNG_Golgi_N_linked_glycosylation_II_sec_Mnn1p_Mnn2p_Mnn5p_complex)
   4 GDP-alpha-D-mannose + YDR456W_M8_GNG_G3 -> 4 GDP + YDR456W_M8_GNG_G4  (Golgi)

6057. YDR456W_M8_GNG_G4 Mature (YDR456W_Mature)
   YDR456W_M8_GNG_G4 -> YDR456W_M8_GNG_G4_mature  (Golgi)

6058. YDR481C_degradation_misfolding_c
   YDR481C_misfolding -> YDR481C_subunit  (cytoplasm)

6059. r_YDR481C_subunit_degradation
   735 H2O + 735 ATP + YDR481C_subunit -> 735 H+ + 735 phosphate + 36 L-glutamate + 8 L-methionine + 43 L-alanine + 20 L-glutamine + 735 ADP + 44 L-aspartate + 37 L-glycine + 24 L-arginine + 27 L-asparagine + 49 L-serine + 3 L-cysteine + 26 L-histidine + 25 L-isoleucine + 18 L-proline + 35 L-threonine + 5 L-tryptophan + 20 L-tyrosine + 54 L-leucine + 28 L-lysine + 25 L-phenylalanine + 40 L-valine  (cytoplasm)

6060. YDR481C M8 GLNG Golgi N linked glycosylation I sec Och1p complex (YDR481C_GLNG_Golgi_N_linked_glycosylation_I_sec_Och1p_complex)
   2 GDP-alpha-D-mannose + YDR481C_M8 -> 2 GDP + YDR481C_M8_GNG_G1  (Golgi)

6061. YDR481C M8 GLNG Golgi N linked glycosylation II sec MPOLI complex (YDR481C_GLNG_Golgi_N_linked_glycosylation_II_sec_MPOLI_complex)
   18 GDP-alpha-D-mannose + YDR481C_M8_GNG_G1 -> 18 GDP + YDR481C_M8_GNG_G2  (Golgi)

6062. YDR481C M8 GLNG Golgi N linked glycosylation III sec MPoLII complex (YDR481C_GLNG_Golgi_N_linked_glycosylation_III_sec_MPoLII_complex)
   60 GDP-alpha-D-mannose + YDR481C_M8_GNG_G2 -> 60 GDP + YDR481C_M8_GNG_G3  (Golgi)

6063. YDR481C M8 GLNG Golgi N linked glycosylation II sec Mnn1p Mnn2p Mnn5p complex (YDR481C_GLNG_Golgi_N_linked_glycosylation_II_sec_Mnn1p_Mnn2p_Mnn5p_complex)
   2 GDP-alpha-D-mannose + YDR481C_M8_GNG_G3 -> 2 GDP + YDR481C_M8_GNG_G4  (Golgi)

6064. YDR481C_M8_GNG_G4 Mature (YDR481C_Mature)
   YDR481C_M8_GNG_G4 -> YDR481C_M8_GNG_G4_mature  (Golgi)

6065. YDR483W_degradation_misfolding_c
   YDR483W_misfolding -> YDR483W_subunit  (cytoplasm)

6066. r_YDR483W_subunit_degradation
   547 H2O + 547 ATP + YDR483W_subunit -> 547 H+ + 547 phosphate + 38 L-glutamate + 7 L-methionine + 29 L-alanine + 13 L-glutamine + 547 ADP + 26 L-aspartate + 17 L-glycine + 11 L-arginine + 27 L-asparagine + 33 L-serine + 8 L-cysteine + 10 L-histidine + 21 L-isoleucine + 20 L-proline + 19 L-threonine + 12 L-tryptophan + 28 L-tyrosine + 28 L-leucine + 35 L-lysine + 24 L-phenylalanine + 16 L-valine  (cytoplasm)

6067. YDR483W M8 GLNG Golgi N linked glycosylation I sec Och1p complex (YDR483W_GLNG_Golgi_N_linked_glycosylation_I_sec_Och1p_complex)
   GDP-alpha-D-mannose + YDR483W_M8 -> GDP + YDR483W_M8_GNG_G1  (Golgi)

6068. YDR483W M8 GLNG Golgi N linked glycosylation II sec MPOLI complex (YDR483W_GLNG_Golgi_N_linked_glycosylation_II_sec_MPOLI_complex)
   9 GDP-alpha-D-mannose + YDR483W_M8_GNG_G1 -> 9 GDP + YDR483W_M8_GNG_G2  (Golgi)

6069. YDR483W M8 GLNG Golgi N linked glycosylation III sec MPoLII complex (YDR483W_GLNG_Golgi_N_linked_glycosylation_III_sec_MPoLII_complex)
   30 GDP-alpha-D-mannose + YDR483W_M8_GNG_G2 -> 30 GDP + YDR483W_M8_GNG_G3  (Golgi)

6070. YDR483W M8 GLNG Golgi N linked glycosylation II sec Mnn1p Mnn2p Mnn5p complex (YDR483W_GLNG_Golgi_N_linked_glycosylation_II_sec_Mnn1p_Mnn2p_Mnn5p_complex)
   GDP-alpha-D-mannose + YDR483W_M8_GNG_G3 -> GDP + YDR483W_M8_GNG_G4  (Golgi)

6071. YDR483W_M8_GNG_G4 Mature (YDR483W_Mature)
   YDR483W_M8_GNG_G4 -> YDR483W_M8_GNG_G4_mature  (Golgi)

6072. YDR487C folding into m (YDR487C_folding_m)
   YDR487C_peptide -> YDR487C_folding  (mitochondrion)

6073. YDR487C Misfolding (YDR487C_misfold_m)
   YDR487C_folding -> YDR487C_misfolding  (mitochondrion)

6074. YDR487C Misfolding (YDR487C_degradation_misfolding_m)
   YDR487C_misfolding -> YDR487C_subunit  (mitochondrion)

6075. YDR497C_degradation_misfolding_c
   YDR497C_misfolding -> YDR497C_subunit  (cytoplasm)

6076. r_YDR497C_subunit_degradation
   759 H2O + 759 ATP + YDR497C_subunit -> 759 H+ + 759 phosphate + 27 L-glutamate + 14 L-methionine + 44 L-alanine + 20 L-glutamine + 759 ADP + 20 L-aspartate + 51 L-glycine + 19 L-arginine + 21 L-asparagine + 49 L-serine + 9 L-cysteine + 8 L-histidine + 60 L-isoleucine + 19 L-proline + 44 L-threonine + 8 L-tryptophan + 15 L-tyrosine + 53 L-leucine + 24 L-lysine + 37 L-phenylalanine + 43 L-valine  (cytoplasm)

6077. YDR497C M8 GLNG Golgi N linked glycosylation I sec Och1p complex (YDR497C_GLNG_Golgi_N_linked_glycosylation_I_sec_Och1p_complex)
   GDP-alpha-D-mannose + YDR497C_M8 -> GDP + YDR497C_M8_GNG_G1  (Golgi)

6078. YDR497C M8 GLNG Golgi N linked glycosylation II sec MPOLI complex (YDR497C_GLNG_Golgi_N_linked_glycosylation_II_sec_MPOLI_complex)
   9 GDP-alpha-D-mannose + YDR497C_M8_GNG_G1 -> 9 GDP + YDR497C_M8_GNG_G2  (Golgi)

6079. YDR497C M8 GLNG Golgi N linked glycosylation III sec MPoLII complex (YDR497C_GLNG_Golgi_N_linked_glycosylation_III_sec_MPoLII_complex)
   30 GDP-alpha-D-mannose + YDR497C_M8_GNG_G2 -> 30 GDP + YDR497C_M8_GNG_G3  (Golgi)

6080. YDR497C M8 GLNG Golgi N linked glycosylation II sec Mnn1p Mnn2p Mnn5p complex (YDR497C_GLNG_Golgi_N_linked_glycosylation_II_sec_Mnn1p_Mnn2p_Mnn5p_complex)
   GDP-alpha-D-mannose + YDR497C_M8_GNG_G3 -> GDP + YDR497C_M8_GNG_G4  (Golgi)

6081. YDR497C_M8_GNG_G4 Mature (YDR497C_Mature)
   YDR497C_M8_GNG_G4 -> YDR497C_M8_GNG_G4_mature  (Golgi)

6082. YDR503C ERAD misfold sec Kar2p complex (YDR503C_misfold_ERAD_sec_Kar2p_complex)
   7 H2O + 7 ATP + YDR503C -> 7 H+ + 7 phosphate + 7 ADP + YDR503C_misf  (endoplasmic reticulum)

6083. YDR503C_ERAD2B
   YDR503C_misf -> YDR503C_misf_G1  (endoplasmic reticulum)

6084. YDR503C_ER no real function3 (YDR503C_ERAD3B)
   YDR503C_misf_G1 -> YDR503C_misf_G2  (endoplasmic reticulum)

6085. YDR503C_ER no real function4 (YDR503C_ERAD4B)
   YDR503C_misf_G2 -> YDR503C_misf_G3  (endoplasmic reticulum)

6086. YDR503C_GPImisfoldII (YDR503C_ERAD5B)
   YDR503C_misf_G3 -> YDR503C_misf_G4  (endoplasmic reticulum)

6087. YDR503C_Survaliancecplx formation of misfoled protein_Yos9p_Hrd3p_Hrd1p_Usa1p_Der1p (YDR503C_ERADL_sec_Cue1p_Ubc6p_Ubc7p_Yos9p_Hrd1p_Hrd3p_Der1p_Usa1p_complex)
   YDR503C_misf_G4 -> YDR503C_misf_G5  (endoplasmic reticulum)

6088. YDR503C_cycle_accumulation
   YDR503C_misf -> YDR503C_misf2  (endoplasmic reticulum)

6089. YDR503C cycle accumulation sec acc kar2p complex (YDR503C_cycle_accumulation_sec_acc_Kar2p_complex)
   70 H2O + 70 ATP + YDR503C_misf2 -> 70 H+ + 70 phosphate + 70 ADP + YDR503C_misfolding_acc  (endoplasmic reticulum)

6090. YDR503C ERAD sec Dsk2p Rad23p Uba1p complex (YDR503C_ERAD7C_sec_Dsk2p_Rad23p_Uba1p_complex)
   YDR503C_misf_G6 -> YDR503C_misfolding  (cytoplasm)

6091. YDR503C_degradation_misfolding_c
   YDR503C_misfolding -> YDR503C_subunit  (cytoplasm)

6092. r_YDR503C_subunit_degradation
   328 H2O + 328 ATP + YDR503C_subunit -> 328 H+ + 328 phosphate + 6 L-glutamate + 9 L-methionine + 7 L-alanine + 4 L-glutamine + 328 ADP + 15 L-aspartate + 12 L-glycine + 14 L-arginine + 10 L-asparagine + 23 L-serine + 10 L-cysteine + 6 L-histidine + 22 L-isoleucine + 11 L-proline + 13 L-threonine + 7 L-tryptophan + 6 L-tyrosine + 33 L-leucine + 12 L-lysine + 13 L-phenylalanine + 21 L-valine  (cytoplasm)

6093. YDR503C_COPII_TransM_ERGL1B_sec_Sec12p_Sar1p_Sec23p_Sec24p_Bet1p_Bos1p_complex Pre budding complex forming for soluble proteins (YDR503C_COPII_TransM_ERGL1B_sec_Sec12p_Sar1p_Sec23p_Sec24p_Bet1p_Bos1p_complex)
   H2O + GTP + YDR503C -> H+ + phosphate + GDP + YDR503C_COP_coated  (endoplasmic reticulum)

6094. YDR503C Mature (YDR503C_Mature)
   YDR503C -> YDR503C_mature  (Golgi)

6095. YDR508C folding into m (YDR508C_folding_m)
   YDR508C_peptide -> YDR508C_folding  (mitochondrion)

6096. YDR508C Misfolding (YDR508C_misfold_m)
   YDR508C_folding -> YDR508C_misfolding  (mitochondrion)

6097. YDR508C Misfolding (YDR508C_degradation_misfolding_m)
   YDR508C_misfolding -> YDR508C_subunit  (mitochondrion)

6098. YDR513W_DSB_PDI_BIP_NEFS_complex Formation of folding complex with Kar2ATP and disulfide bond formation (YDR513W_DSB_sec_BIP_NEFS_complex)
   3.6 H2O + 3.6 ATP + YDR513W -> 3.6 H+ + 3.6 phosphate + 3.6 ADP + YDR513W_Kar2ATPcplx  (endoplasmic reticulum)

6099. YDR513W DSB ERAD sec Dsk2p Rad23p Uba1p complex (YDR513W_ERAD7C_sec_Dsk2p_Rad23p_Uba1p_complex)
   YDR513W_DSB_misf_G6 -> YDR513W_misfolding  (cytoplasm)

6100. YDR513W_degradation_misfolding_c
   YDR513W_misfolding -> YDR513W_subunit  (cytoplasm)

6101. r_YDR513W_subunit_degradation
   158 H2O + 158 ATP + YDR513W_subunit -> 158 H+ + 158 phosphate + 10 L-glutamate + 3 L-methionine + 8 L-alanine + 6 L-glutamine + 158 ADP + 4 L-aspartate + 7 L-glycine + 2 L-arginine + 6 L-asparagine + 8 L-serine + 2 L-cysteine + 2 L-histidine + 8 L-isoleucine + 5 L-proline + 8 L-threonine + 3 L-tyrosine + 13 L-leucine + 14 L-lysine + 4 L-phenylalanine + 10 L-valine  (cytoplasm)

6102. YDR513W_DSB Mature (YDR513W_Mature)
   YDR513W_DSB -> YDR513W_DSB_mature  (Golgi)

6103. YDR529C folding into m (YDR529C_folding_m)
   YDR529C_peptide -> YDR529C_folding  (mitochondrion)

6104. YDR529C Misfolding (YDR529C_misfold_m)
   YDR529C_folding -> YDR529C_misfolding  (mitochondrion)

6105. YDR529C Misfolding (YDR529C_degradation_misfolding_m)
   YDR529C_misfolding -> YDR529C_subunit  (mitochondrion)

6106. YDR530C folding into n (YDR530C_folding_n)
   YDR530C_peptide -> YDR530C_folding  (nucleus)

6107. YDR530C Misfolding (YDR530C_misfold_n)
   YDR530C_folding -> YDR530C_misfolding  (nucleus)

6108. YDR530C Misfolding (YDR530C_degradation_misfolding_n)
   YDR530C_misfolding -> YDR530C_subunit  (nucleus)

6109. YDR536W_degradation_misfolding_c
   YDR536W_misfolding -> YDR536W_subunit  (cytoplasm)

6110. r_YDR536W_subunit_degradation
   739 H2O + 739 ATP + YDR536W_subunit -> 739 H+ + 739 phosphate + 31 L-glutamate + 16 L-methionine + 43 L-alanine + 18 L-glutamine + 739 ADP + 22 L-aspartate + 46 L-glycine + 24 L-arginine + 27 L-asparagine + 46 L-serine + 9 L-cysteine + 8 L-histidine + 41 L-isoleucine + 15 L-proline + 40 L-threonine + 10 L-tryptophan + 20 L-tyrosine + 53 L-leucine + 25 L-lysine + 45 L-phenylalanine + 31 L-valine  (cytoplasm)

6111. YDR536W M8 GLNG Golgi N linked glycosylation I sec Och1p complex (YDR536W_GLNG_Golgi_N_linked_glycosylation_I_sec_Och1p_complex)
   2 GDP-alpha-D-mannose + YDR536W_M8 -> 2 GDP + YDR536W_M8_GNG_G1  (Golgi)

6112. YDR536W M8 GLNG Golgi N linked glycosylation II sec MPOLI complex (YDR536W_GLNG_Golgi_N_linked_glycosylation_II_sec_MPOLI_complex)
   18 GDP-alpha-D-mannose + YDR536W_M8_GNG_G1 -> 18 GDP + YDR536W_M8_GNG_G2  (Golgi)

6113. YDR536W M8 GLNG Golgi N linked glycosylation III sec MPoLII complex (YDR536W_GLNG_Golgi_N_linked_glycosylation_III_sec_MPoLII_complex)
   60 GDP-alpha-D-mannose + YDR536W_M8_GNG_G2 -> 60 GDP + YDR536W_M8_GNG_G3  (Golgi)

6114. YDR536W M8 GLNG Golgi N linked glycosylation II sec Mnn1p Mnn2p Mnn5p complex (YDR536W_GLNG_Golgi_N_linked_glycosylation_II_sec_Mnn1p_Mnn2p_Mnn5p_complex)
   2 GDP-alpha-D-mannose + YDR536W_M8_GNG_G3 -> 2 GDP + YDR536W_M8_GNG_G4  (Golgi)

6115. YDR536W_M8_GNG_G4 Mature (YDR536W_Mature)
   YDR536W_M8_GNG_G4 -> YDR536W_M8_GNG_G4_mature  (Golgi)

6116. YDR538W folding into m (YDR538W_folding_m)
   YDR538W_peptide -> YDR538W_folding  (mitochondrion)

6117. YDR538W Misfolding (YDR538W_misfold_m)
   YDR538W_folding -> YDR538W_misfolding  (mitochondrion)

6118. YDR538W Misfolding (YDR538W_degradation_misfolding_m)
   YDR538W_misfolding -> YDR538W_subunit  (mitochondrion)

6119. YEL004W ERAD misfold sec Kar2p complex (YEL004W_misfold_ERAD_sec_Kar2p_complex)
   9 H2O + 9 ATP + YEL004W -> 9 H+ + 9 phosphate + 9 ADP + YEL004W_misf  (endoplasmic reticulum)

6120. YEL004W_ERAD2B
   YEL004W_misf -> YEL004W_misf_G1  (endoplasmic reticulum)

6121. YEL004W_ER no real function3 (YEL004W_ERAD3B)
   YEL004W_misf_G1 -> YEL004W_misf_G2  (endoplasmic reticulum)

6122. YEL004W_ER no real function4 (YEL004W_ERAD4B)
   YEL004W_misf_G2 -> YEL004W_misf_G3  (endoplasmic reticulum)

6123. YEL004W_GPImisfoldII (YEL004W_ERAD5B)
   YEL004W_misf_G3 -> YEL004W_misf_G4  (endoplasmic reticulum)

6124. YEL004W sec Cue1p Ubc6p Ubc7p Hrd1p Hrd3p Der1p complex (YEL004W_ERADM_sec_Cue1p_Ubc6p_Ubc7p_Hrd1p_Hrd3p_Der1p_complex)
   YEL004W_misf_G4 -> YEL004W_misf_G5  (endoplasmic reticulum)

6125. YEL004W_ERADM2_sec_Cue1p_Ubc6p_Ubc7p_Doa10p_complex
   YEL004W_misf_G4 -> YEL004W_misf_G5  (endoplasmic reticulum)

6126. YEL004W_cycle_accumulation
   YEL004W_misf -> YEL004W_misf2  (endoplasmic reticulum)

6127. YEL004W cycle accumulation sec acc kar2p complex (YEL004W_cycle_accumulation_sec_acc_Kar2p_complex)
   90 H2O + 90 ATP + YEL004W_misf2 -> 90 H+ + 90 phosphate + 90 ADP + YEL004W_misfolding_acc  (endoplasmic reticulum)

6128. YEL004W ERAD sec Dsk2p Rad23p Uba1p complex (YEL004W_ERAD7C_sec_Dsk2p_Rad23p_Uba1p_complex)
   YEL004W_misf_G6 -> YEL004W_misfolding  (cytoplasm)

6129. YEL004W_degradation_misfolding_c
   YEL004W_misfolding -> YEL004W_subunit  (cytoplasm)

6130. r_YEL004W_subunit_degradation
   417 H2O + 417 ATP + YEL004W_subunit -> 417 H+ + 417 phosphate + 9 L-glutamate + 4 L-methionine + 9 L-alanine + 11 L-glutamine + 417 ADP + 8 L-aspartate + 16 L-glycine + 12 L-arginine + 17 L-asparagine + 27 L-serine + 7 L-cysteine + 7 L-histidine + 29 L-isoleucine + 9 L-proline + 23 L-threonine + 3 L-tryptophan + 16 L-tyrosine + 44 L-leucine + 21 L-lysine + 30 L-phenylalanine + 20 L-valine  (cytoplasm)

6131. YEL004W_COPII_TransM_ERGL1B_sec_Sec12p_Sar1p_Sec23p_Sec24p_Bet1p_Bos1p_complex Pre budding complex forming for soluble proteins (YEL004W_COPII_TransM_ERGL1B_sec_Sec12p_Sar1p_Sec23p_Sec24p_Bet1p_Bos1p_complex)
   H2O + GTP + YEL004W -> H+ + phosphate + GDP + YEL004W_COP_coated  (endoplasmic reticulum)

6132. YEL004W Mature (YEL004W_Mature)
   YEL004W -> YEL004W_mature  (Golgi)

6133. YEL004W_mature_GLER3_final demand (YEL004W_GLER3_Final_demand)
   YEL004W_mature -> YEL004W_folding  (endoplasmic reticulum)

6134. YEL006W folding into m (YEL006W_folding_m)
   YEL006W_peptide -> YEL006W_folding  (mitochondrion)

6135. YEL006W Misfolding (YEL006W_misfold_m)
   YEL006W_folding -> YEL006W_misfolding  (mitochondrion)

6136. YEL006W Misfolding (YEL006W_degradation_misfolding_m)
   YEL006W_misfolding -> YEL006W_subunit  (mitochondrion)

6137. YEL017C A ERAD misfold sec Kar2p complex (YEL017C_A_misfold_ERAD_sec_Kar2p_complex)
   H2O + ATP + YEL017C_A -> H+ + phosphate + ADP + YEL017C_A_misf  (endoplasmic reticulum)

6138. YEL017C_A_ERAD2B
   YEL017C_A_misf -> YEL017C_A_misf_G1  (endoplasmic reticulum)

6139. YEL017C_A_ER no real function3 (YEL017C_A_ERAD3B)
   YEL017C_A_misf_G1 -> YEL017C_A_misf_G2  (endoplasmic reticulum)

6140. YEL017C_A_ER no real function4 (YEL017C_A_ERAD4B)
   YEL017C_A_misf_G2 -> YEL017C_A_misf_G3  (endoplasmic reticulum)

6141. YEL017C A GPImisfoldII (YEL017C_A_ERAD5B)
   YEL017C_A_misf_G3 -> YEL017C_A_misf_G4  (endoplasmic reticulum)

6142. YEL017C_A_Survaliancecplx formation of misfoled protein_Yos9p_Hrd3p_Hrd1p_Usa1p_Der1p (YEL017C_A_ERADL_sec_Cue1p_Ubc6p_Ubc7p_Yos9p_Hrd1p_Hrd3p_Der1p_Usa1p_complex)
   YEL017C_A_misf_G4 -> YEL017C_A_misf_G5  (endoplasmic reticulum)

6143. YEL017C_A_cycle_accumulation
   YEL017C_A_misf -> YEL017C_A_misf2  (endoplasmic reticulum)

6144. YEL017C A cycle accumulation sec acc kar2p complex (YEL017C_A_cycle_accumulation_sec_acc_Kar2p_complex)
   10 H2O + 10 ATP + YEL017C_A_misf2 -> 10 H+ + 10 phosphate + 10 ADP + YEL017C_A_misfolding_acc  (endoplasmic reticulum)

6145. YEL017C A ERAD sec Dsk2p Rad23p Uba1p complex (YEL017C_A_ERAD7C_sec_Dsk2p_Rad23p_Uba1p_complex)
   YEL017C_A_misf_G6 -> YEL017C_A_misfolding  (cytoplasm)

6146. YEL017C_A_degradation_misfolding_c
   YEL017C_A_misfolding -> YEL017C_A_subunit  (cytoplasm)

6147. r_YEL017C_A_subunit_degradation
   28 H2O + 28 ATP + YEL017C_A_subunit -> 28 H+ + 28 phosphate + L-methionine + 2 L-alanine + 3 L-glutamine + 28 ADP + L-glycine + 4 L-arginine + L-serine + 5 L-isoleucine + L-threonine + L-tryptophan + L-tyrosine + L-leucine + L-lysine + L-phenylalanine  (cytoplasm)

6148. YEL017C_A_COPII_TransM_ERGL1B_sec_Sec12p_Sar1p_Sec23p_Sec24p_Bet1p_Bos1p_complex Pre budding complex forming for soluble proteins (YEL017C_A_COPII_TransM_ERGL1B_sec_Sec12p_Sar1p_Sec23p_Sec24p_Bet1p_Bos1p_complex)
   H2O + GTP + YEL017C_A -> H+ + phosphate + GDP + YEL017C_A_COP_coated  (endoplasmic reticulum)

6149. YEL017C_A Mature (YEL017C_A_Mature)
   YEL017C_A -> YEL017C_A_mature  (Golgi)

6150. YEL024W_DSB_PDI_BIP_NEFS_complex Formation of folding complex with Kar2ATP and disulfide bond formation (YEL024W_DSB_sec_BIP_NEFS_complex)
   5.4 H2O + 5.4 ATP + YEL024W -> 5.4 H+ + 5.4 phosphate + 5.4 ADP + YEL024W_Kar2ATPcplx  (endoplasmic reticulum)

6151. YEL024W DSB ERAD sec Dsk2p Rad23p Uba1p complex (YEL024W_ERAD7C_sec_Dsk2p_Rad23p_Uba1p_complex)
   YEL024W_DSB_misf_G6 -> YEL024W_misfolding  (cytoplasm)

6152. YEL024W_degradation_misfolding_c
   YEL024W_misfolding -> YEL024W_subunit  (cytoplasm)

6153. r_YEL024W_subunit_degradation
   279 H2O + 279 ATP + YEL024W_subunit -> 279 H+ + 279 phosphate + 8 L-glutamate + 9 L-methionine + 18 L-alanine + 5 L-glutamine + 279 ADP + 14 L-aspartate + 18 L-glycine + 9 L-arginine + 7 L-asparagine + 18 L-serine + 5 L-cysteine + 5 L-histidine + 13 L-isoleucine + 12 L-proline + 11 L-threonine + 3 L-tryptophan + 5 L-tyrosine + 17 L-leucine + 15 L-lysine + 8 L-phenylalanine + 16 L-valine  (cytoplasm)

6154. YEL024W_DSB Mature (YEL024W_Mature)
   YEL024W_DSB -> YEL024W_DSB_mature  (Golgi)

6155. YEL027W ERAD misfold sec Kar2p complex (YEL027W_misfold_ERAD_sec_Kar2p_complex)
   4 H2O + 4 ATP + YEL027W -> 4 H+ + 4 phosphate + 4 ADP + YEL027W_misf  (endoplasmic reticulum)

6156. YEL027W_ERAD2B
   YEL027W_misf -> YEL027W_misf_G1  (endoplasmic reticulum)

6157. YEL027W_ER no real function3 (YEL027W_ERAD3B)
   YEL027W_misf_G1 -> YEL027W_misf_G2  (endoplasmic reticulum)

6158. YEL027W_ER no real function4 (YEL027W_ERAD4B)
   YEL027W_misf_G2 -> YEL027W_misf_G3  (endoplasmic reticulum)

6159. YEL027W_GPImisfoldII (YEL027W_ERAD5B)
   YEL027W_misf_G3 -> YEL027W_misf_G4  (endoplasmic reticulum)

6160. YEL027W_Survaliancecplx formation of misfoled protein_Yos9p_Hrd3p_Hrd1p_Usa1p_Der1p (YEL027W_ERADL_sec_Cue1p_Ubc6p_Ubc7p_Yos9p_Hrd1p_Hrd3p_Der1p_Usa1p_complex)
   YEL027W_misf_G4 -> YEL027W_misf_G5  (endoplasmic reticulum)

6161. YEL027W_cycle_accumulation
   YEL027W_misf -> YEL027W_misf2  (endoplasmic reticulum)

6162. YEL027W cycle accumulation sec acc kar2p complex (YEL027W_cycle_accumulation_sec_acc_Kar2p_complex)
   40 H2O + 40 ATP + YEL027W_misf2 -> 40 H+ + 40 phosphate + 40 ADP + YEL027W_misfolding_acc  (endoplasmic reticulum)

6163. YEL027W ERAD sec Dsk2p Rad23p Uba1p complex (YEL027W_ERAD7C_sec_Dsk2p_Rad23p_Uba1p_complex)
   YEL027W_misf_G6 -> YEL027W_misfolding  (cytoplasm)

6164. YEL027W_degradation_misfolding_c
   YEL027W_misfolding -> YEL027W_subunit  (cytoplasm)

6165. r_YEL027W_subunit_degradation
   180 H2O + 180 ATP + YEL027W_subunit -> 180 H+ + 180 phosphate + L-glutamate + 3 L-methionine + 15 L-alanine + 6 L-glutamine + 180 ADP + 3 L-aspartate + 20 L-glycine + 4 L-arginine + 2 L-asparagine + 9 L-serine + 4 L-cysteine + 14 L-isoleucine + 3 L-proline + 5 L-threonine + 5 L-tyrosine + 21 L-leucine + 3 L-lysine + 6 L-phenylalanine + 16 L-valine  (cytoplasm)

6166. YEL027W_COPII_TransM_ERGL1B_sec_Sec12p_Sar1p_Sec23p_Sec24p_Bet1p_Bos1p_complex Pre budding complex forming for soluble proteins (YEL027W_COPII_TransM_ERGL1B_sec_Sec12p_Sar1p_Sec23p_Sec24p_Bet1p_Bos1p_complex)
   H2O + GTP + YEL027W -> H+ + phosphate + GDP + YEL027W_COP_coated  (endoplasmic reticulum)

6167. YEL027W Mature (YEL027W_Mature)
   YEL027W -> YEL027W_mature  (Golgi)

6168. YEL031W ERAD misfold sec Kar2p complex (YEL031W_misfold_ERAD_sec_Kar2p_complex)
   30 H2O + 30 ATP + YEL031W -> 30 H+ + 30 phosphate + 30 ADP + YEL031W_misf  (endoplasmic reticulum)

6169. YEL031W_ERAD2B
   YEL031W_misf -> YEL031W_misf_G1  (endoplasmic reticulum)

6170. YEL031W_ER no real function3 (YEL031W_ERAD3B)
   YEL031W_misf_G1 -> YEL031W_misf_G2  (endoplasmic reticulum)

6171. YEL031W_ER no real function4 (YEL031W_ERAD4B)
   YEL031W_misf_G2 -> YEL031W_misf_G3  (endoplasmic reticulum)

6172. YEL031W_GPImisfoldII (YEL031W_ERAD5B)
   YEL031W_misf_G3 -> YEL031W_misf_G4  (endoplasmic reticulum)

6173. YEL031W_Survaliancecplx formation of misfoled protein_Yos9p_Hrd3p_Hrd1p_Usa1p_Der1p (YEL031W_ERADL_sec_Cue1p_Ubc6p_Ubc7p_Yos9p_Hrd1p_Hrd3p_Der1p_Usa1p_complex)
   YEL031W_misf_G4 -> YEL031W_misf_G5  (endoplasmic reticulum)

6174. YEL031W_cycle_accumulation
   YEL031W_misf -> YEL031W_misf2  (endoplasmic reticulum)

6175. YEL031W cycle accumulation sec acc kar2p complex (YEL031W_cycle_accumulation_sec_acc_Kar2p_complex)
   300 H2O + 300 ATP + YEL031W_misf2 -> 300 H+ + 300 phosphate + 300 ADP + YEL031W_misfolding_acc  (endoplasmic reticulum)

6176. YEL031W ERAD sec Dsk2p Rad23p Uba1p complex (YEL031W_ERAD7C_sec_Dsk2p_Rad23p_Uba1p_complex)
   YEL031W_misf_G6 -> YEL031W_misfolding  (cytoplasm)

6177. YEL031W_degradation_misfolding_c
   YEL031W_misfolding -> YEL031W_subunit  (cytoplasm)

6178. r_YEL031W_subunit_degradation
   1579 H2O + 1579 ATP + YEL031W_subunit -> 1579 H+ + 1579 phosphate + 75 L-glutamate + 32 L-methionine + 93 L-alanine + 41 L-glutamine + 1579 ADP + 61 L-aspartate + 72 L-glycine + 44 L-arginine + 46 L-asparagine + 89 L-serine + 13 L-cysteine + 21 L-histidine + 83 L-isoleucine + 63 L-proline + 68 L-threonine + 12 L-tryptophan + 35 L-tyrosine + 136 L-leucine + 82 L-lysine + 69 L-phenylalanine + 81 L-valine  (cytoplasm)

6179. YEL031W_COPII_TransM_ERGL1B_sec_Sec12p_Sar1p_Sec23p_Sec24p_Bet1p_Bos1p_complex Pre budding complex forming for soluble proteins (YEL031W_COPII_TransM_ERGL1B_sec_Sec12p_Sar1p_Sec23p_Sec24p_Bet1p_Bos1p_complex)
   H2O + GTP + YEL031W -> H+ + phosphate + GDP + YEL031W_COP_coated  (endoplasmic reticulum)

6180. YEL031W Mature (YEL031W_Mature)
   YEL031W -> YEL031W_mature  (Golgi)

6181. YEL039C folding into m (YEL039C_folding_m)
   YEL039C_peptide -> YEL039C_folding  (mitochondrion)

6182. YEL039C Misfolding (YEL039C_misfold_m)
   YEL039C_folding -> YEL039C_misfolding  (mitochondrion)

6183. YEL039C Misfolding (YEL039C_degradation_misfolding_m)
   YEL039C_misfolding -> YEL039C_subunit  (mitochondrion)

6184. YEL042W_degradation_misfolding_c
   YEL042W_misfolding -> YEL042W_subunit  (cytoplasm)

6185. r_YEL042W_subunit_degradation
   646 H2O + 646 ATP + YEL042W_subunit -> 646 H+ + 646 phosphate + 31 L-glutamate + 7 L-methionine + 28 L-alanine + 14 L-glutamine + 646 ADP + 34 L-aspartate + 37 L-glycine + 13 L-arginine + 24 L-asparagine + 43 L-serine + 11 L-cysteine + 9 L-histidine + 28 L-isoleucine + 32 L-proline + 32 L-threonine + 4 L-tryptophan + 15 L-tyrosine + 51 L-leucine + 35 L-lysine + 21 L-phenylalanine + 29 L-valine  (cytoplasm)

6186. YEL042W M8 GLNG Golgi N linked glycosylation I sec Och1p complex (YEL042W_GLNG_Golgi_N_linked_glycosylation_I_sec_Och1p_complex)
   3 GDP-alpha-D-mannose + YEL042W_M8 -> 3 GDP + YEL042W_M8_GNG_G1  (Golgi)

6187. YEL042W M8 GLNG Golgi N linked glycosylation II sec MPOLI complex (YEL042W_GLNG_Golgi_N_linked_glycosylation_II_sec_MPOLI_complex)
   27 GDP-alpha-D-mannose + YEL042W_M8_GNG_G1 -> 27 GDP + YEL042W_M8_GNG_G2  (Golgi)

6188. YEL042W M8 GLNG Golgi N linked glycosylation III sec MPoLII complex (YEL042W_GLNG_Golgi_N_linked_glycosylation_III_sec_MPoLII_complex)
   90 GDP-alpha-D-mannose + YEL042W_M8_GNG_G2 -> 90 GDP + YEL042W_M8_GNG_G3  (Golgi)

6189. YEL042W M8 GLNG Golgi N linked glycosylation II sec Mnn1p Mnn2p Mnn5p complex (YEL042W_GLNG_Golgi_N_linked_glycosylation_II_sec_Mnn1p_Mnn2p_Mnn5p_complex)
   3 GDP-alpha-D-mannose + YEL042W_M8_GNG_G3 -> 3 GDP + YEL042W_M8_GNG_G4  (Golgi)

6190. YEL042W_M8_GNG_G4 Mature (YEL042W_Mature)
   YEL042W_M8_GNG_G4 -> YEL042W_M8_GNG_G4_mature  (Golgi)

6191. YEL051W ERAD misfold sec Kar2p complex (YEL051W_misfold_ERAD_sec_Kar2p_complex)
   6 H2O + 6 ATP + YEL051W -> 6 H+ + 6 phosphate + 6 ADP + YEL051W_misf  (endoplasmic reticulum)

6192. YEL051W_ERAD2B
   YEL051W_misf -> YEL051W_misf_G1  (endoplasmic reticulum)

6193. YEL051W_ER no real function3 (YEL051W_ERAD3B)
   YEL051W_misf_G1 -> YEL051W_misf_G2  (endoplasmic reticulum)

6194. YEL051W_ER no real function4 (YEL051W_ERAD4B)
   YEL051W_misf_G2 -> YEL051W_misf_G3  (endoplasmic reticulum)

6195. YEL051W_GPImisfoldII (YEL051W_ERAD5B)
   YEL051W_misf_G3 -> YEL051W_misf_G4  (endoplasmic reticulum)

6196. YEL051W_Survaliancecplx formation of misfoled protein_Yos9p_Hrd3p_Hrd1p_Usa1p_Der1p (YEL051W_ERADL_sec_Cue1p_Ubc6p_Ubc7p_Yos9p_Hrd1p_Hrd3p_Der1p_Usa1p_complex)
   YEL051W_misf_G4 -> YEL051W_misf_G5  (endoplasmic reticulum)

6197. YEL051W_cycle_accumulation
   YEL051W_misf -> YEL051W_misf2  (endoplasmic reticulum)

6198. YEL051W cycle accumulation sec acc kar2p complex (YEL051W_cycle_accumulation_sec_acc_Kar2p_complex)
   60 H2O + 60 ATP + YEL051W_misf2 -> 60 H+ + 60 phosphate + 60 ADP + YEL051W_misfolding_acc  (endoplasmic reticulum)

6199. YEL051W ERAD sec Dsk2p Rad23p Uba1p complex (YEL051W_ERAD7C_sec_Dsk2p_Rad23p_Uba1p_complex)
   YEL051W_misf_G6 -> YEL051W_misfolding  (cytoplasm)

6200. YEL051W_degradation_misfolding_c
   YEL051W_misfolding -> YEL051W_subunit  (cytoplasm)

6201. r_YEL051W_subunit_degradation
   332 H2O + 332 ATP + YEL051W_subunit -> 332 H+ + 332 phosphate + 27 L-glutamate + 7 L-methionine + 22 L-alanine + 17 L-glutamine + 332 ADP + 15 L-aspartate + 13 L-glycine + 21 L-arginine + 10 L-asparagine + 14 L-serine + L-histidine + 15 L-isoleucine + 4 L-proline + 16 L-threonine + 8 L-tyrosine + 20 L-leucine + 19 L-lysine + 9 L-phenylalanine + 19 L-valine  (cytoplasm)

6202. YEL051W_s_COPII_normal_ERGL1A_sec_Sec12p_Sar1p_Sec23p_Sec24p_Erv29p_Bet1p_Bos1p_complex Pre budding complex forming for soluble proteins (YEL051W_COPII_normal_ERGL1A_sec_Sec12p_Sar1p_Sec23p_Sec24p_Erv29p_Bet1p_Bos1p_complex)
   H2O + GTP + YEL051W -> H+ + phosphate + GDP + YEL051W_COP_coated  (endoplasmic reticulum)

6203. YEL051W Mature (YEL051W_Mature)
   YEL051W -> YEL051W_mature  (Golgi)

6204. YEL058W folding into n (YEL058W_folding_n)
   YEL058W_peptide -> YEL058W_folding  (nucleus)

6205. YEL058W Misfolding (YEL058W_misfold_n)
   YEL058W_folding -> YEL058W_misfolding  (nucleus)

6206. YEL058W Misfolding (YEL058W_degradation_misfolding_n)
   YEL058W_misfolding -> YEL058W_subunit  (nucleus)

6207. YEL063C ERAD misfold sec Kar2p complex (YEL063C_misfold_ERAD_sec_Kar2p_complex)
   15 H2O + 15 ATP + YEL063C -> 15 H+ + 15 phosphate + 15 ADP + YEL063C_misf  (endoplasmic reticulum)

6208. YEL063C_ERAD2B
   YEL063C_misf -> YEL063C_misf_G1  (endoplasmic reticulum)

6209. YEL063C_ER no real function3 (YEL063C_ERAD3B)
   YEL063C_misf_G1 -> YEL063C_misf_G2  (endoplasmic reticulum)

6210. YEL063C_ER no real function4 (YEL063C_ERAD4B)
   YEL063C_misf_G2 -> YEL063C_misf_G3  (endoplasmic reticulum)

6211. YEL063C_GPImisfoldII (YEL063C_ERAD5B)
   YEL063C_misf_G3 -> YEL063C_misf_G4  (endoplasmic reticulum)

6212. YEL063C_Survaliancecplx formation of misfoled protein_Yos9p_Hrd3p_Hrd1p_Usa1p_Der1p (YEL063C_ERADL_sec_Cue1p_Ubc6p_Ubc7p_Yos9p_Hrd1p_Hrd3p_Der1p_Usa1p_complex)
   YEL063C_misf_G4 -> YEL063C_misf_G5  (endoplasmic reticulum)

6213. YEL063C_cycle_accumulation
   YEL063C_misf -> YEL063C_misf2  (endoplasmic reticulum)

6214. YEL063C cycle accumulation sec acc kar2p complex (YEL063C_cycle_accumulation_sec_acc_Kar2p_complex)
   150 H2O + 150 ATP + YEL063C_misf2 -> 150 H+ + 150 phosphate + 150 ADP + YEL063C_misfolding_acc  (endoplasmic reticulum)

6215. YEL063C ERAD sec Dsk2p Rad23p Uba1p complex (YEL063C_ERAD7C_sec_Dsk2p_Rad23p_Uba1p_complex)
   YEL063C_misf_G6 -> YEL063C_misfolding  (cytoplasm)

6216. YEL063C_degradation_misfolding_c
   YEL063C_misfolding -> YEL063C_subunit  (cytoplasm)

6217. r_YEL063C_subunit_degradation
   767 H2O + 767 ATP + YEL063C_subunit -> 767 H+ + 767 phosphate + 28 L-glutamate + 14 L-methionine + 50 L-alanine + 12 L-glutamine + 767 ADP + 19 L-aspartate + 49 L-glycine + 22 L-arginine + 20 L-asparagine + 41 L-serine + 5 L-cysteine + 8 L-histidine + 57 L-isoleucine + 25 L-proline + 38 L-threonine + 16 L-tryptophan + 21 L-tyrosine + 46 L-leucine + 29 L-lysine + 50 L-phenylalanine + 41 L-valine  (cytoplasm)

6218. YEL063C_COPII_TransM_ERGL1B_sec_Sec12p_Sar1p_Sec23p_Sec24p_Bet1p_Bos1p_complex Pre budding complex forming for soluble proteins (YEL063C_COPII_TransM_ERGL1B_sec_Sec12p_Sar1p_Sec23p_Sec24p_Bet1p_Bos1p_complex)
   H2O + GTP + YEL063C -> H+ + phosphate + GDP + YEL063C_COP_coated  (endoplasmic reticulum)

6219. YEL063C Mature (YEL063C_Mature)
   YEL063C -> YEL063C_mature  (Golgi)

6220. YEL069C ERAD misfold sec Kar2p complex (YEL069C_misfold_ERAD_sec_Kar2p_complex)
   14 H2O + 14 ATP + YEL069C -> 14 H+ + 14 phosphate + 14 ADP + YEL069C_misf  (endoplasmic reticulum)

6221. YEL069C_ERAD2B
   YEL069C_misf -> YEL069C_misf_G1  (endoplasmic reticulum)

6222. YEL069C_ER no real function3 (YEL069C_ERAD3B)
   YEL069C_misf_G1 -> YEL069C_misf_G2  (endoplasmic reticulum)

6223. YEL069C_ER no real function4 (YEL069C_ERAD4B)
   YEL069C_misf_G2 -> YEL069C_misf_G3  (endoplasmic reticulum)

6224. YEL069C_GPImisfoldII (YEL069C_ERAD5B)
   YEL069C_misf_G3 -> YEL069C_misf_G4  (endoplasmic reticulum)

6225. YEL069C_Survaliancecplx formation of misfoled protein_Yos9p_Hrd3p_Hrd1p_Usa1p_Der1p (YEL069C_ERADL_sec_Cue1p_Ubc6p_Ubc7p_Yos9p_Hrd1p_Hrd3p_Der1p_Usa1p_complex)
   YEL069C_misf_G4 -> YEL069C_misf_G5  (endoplasmic reticulum)

6226. YEL069C_cycle_accumulation
   YEL069C_misf -> YEL069C_misf2  (endoplasmic reticulum)

6227. YEL069C cycle accumulation sec acc kar2p complex (YEL069C_cycle_accumulation_sec_acc_Kar2p_complex)
   140 H2O + 140 ATP + YEL069C_misf2 -> 140 H+ + 140 phosphate + 140 ADP + YEL069C_misfolding_acc  (endoplasmic reticulum)

6228. YEL069C ERAD sec Dsk2p Rad23p Uba1p complex (YEL069C_ERAD7C_sec_Dsk2p_Rad23p_Uba1p_complex)
   YEL069C_misf_G6 -> YEL069C_misfolding  (cytoplasm)

6229. YEL069C_degradation_misfolding_c
   YEL069C_misfolding -> YEL069C_subunit  (cytoplasm)

6230. r_YEL069C_subunit_degradation
   733 H2O + 733 ATP + YEL069C_subunit -> 733 H+ + 733 phosphate + 27 L-glutamate + 17 L-methionine + 36 L-alanine + 13 L-glutamine + 733 ADP + 21 L-aspartate + 53 L-glycine + 19 L-arginine + 17 L-asparagine + 44 L-serine + 14 L-cysteine + 6 L-histidine + 48 L-isoleucine + 22 L-proline + 25 L-threonine + 13 L-tryptophan + 25 L-tyrosine + 53 L-leucine + 29 L-lysine + 40 L-phenylalanine + 43 L-valine  (cytoplasm)

6231. YEL069C_COPII_TransM_ERGL1B_sec_Sec12p_Sar1p_Sec23p_Sec24p_Bet1p_Bos1p_complex Pre budding complex forming for soluble proteins (YEL069C_COPII_TransM_ERGL1B_sec_Sec12p_Sar1p_Sec23p_Sec24p_Bet1p_Bos1p_complex)
   H2O + GTP + YEL069C -> H+ + phosphate + GDP + YEL069C_COP_coated  (endoplasmic reticulum)

6232. YEL069C Mature (YEL069C_Mature)
   YEL069C -> YEL069C_mature  (Golgi)

6233. YER005W ERAD misfold sec Kar2p complex (YER005W_misfold_ERAD_sec_Kar2p_complex)
   16 H2O + 16 ATP + YER005W -> 16 H+ + 16 phosphate + 16 ADP + YER005W_misf  (endoplasmic reticulum)

6234. YER005W_ERAD2B
   YER005W_misf -> YER005W_misf_G1  (endoplasmic reticulum)

6235. YER005W_ER no real function3 (YER005W_ERAD3B)
   YER005W_misf_G1 -> YER005W_misf_G2  (endoplasmic reticulum)

6236. YER005W_ER no real function4 (YER005W_ERAD4B)
   YER005W_misf_G2 -> YER005W_misf_G3  (endoplasmic reticulum)

6237. YER005W_GPImisfoldII (YER005W_ERAD5B)
   YER005W_misf_G3 -> YER005W_misf_G4  (endoplasmic reticulum)

6238. YER005W_Survaliancecplx formation of misfoled protein_Yos9p_Hrd3p_Hrd1p_Usa1p_Der1p (YER005W_ERADL_sec_Cue1p_Ubc6p_Ubc7p_Yos9p_Hrd1p_Hrd3p_Der1p_Usa1p_complex)
   YER005W_misf_G4 -> YER005W_misf_G5  (endoplasmic reticulum)

6239. YER005W_cycle_accumulation
   YER005W_misf -> YER005W_misf2  (endoplasmic reticulum)

6240. YER005W cycle accumulation sec acc kar2p complex (YER005W_cycle_accumulation_sec_acc_Kar2p_complex)
   160 H2O + 160 ATP + YER005W_misf2 -> 160 H+ + 160 phosphate + 160 ADP + YER005W_misfolding_acc  (endoplasmic reticulum)

6241. YER005W ERAD sec Dsk2p Rad23p Uba1p complex (YER005W_ERAD7C_sec_Dsk2p_Rad23p_Uba1p_complex)
   YER005W_misf_G6 -> YER005W_misfolding  (cytoplasm)

6242. YER005W_degradation_misfolding_c
   YER005W_misfolding -> YER005W_subunit  (cytoplasm)

6243. r_YER005W_subunit_degradation
   819 H2O + 819 ATP + YER005W_subunit -> 819 H+ + 819 phosphate + 33 L-glutamate + 14 L-methionine + 33 L-alanine + 24 L-glutamine + 819 ADP + 49 L-aspartate + 42 L-glycine + 35 L-arginine + 36 L-asparagine + 57 L-serine + 11 L-cysteine + 17 L-histidine + 40 L-isoleucine + 26 L-proline + 27 L-threonine + 11 L-tryptophan + 18 L-tyrosine + 57 L-leucine + 35 L-lysine + 45 L-phenylalanine + 21 L-valine  (cytoplasm)

6244. YER005W_COPII_TransM_ERGL1B_sec_Sec12p_Sar1p_Sec23p_Sec24p_Bet1p_Bos1p_complex Pre budding complex forming for soluble proteins (YER005W_COPII_TransM_ERGL1B_sec_Sec12p_Sar1p_Sec23p_Sec24p_Bet1p_Bos1p_complex)
   H2O + GTP + YER005W -> H+ + phosphate + GDP + YER005W_COP_coated  (endoplasmic reticulum)

6245. YER005W Mature (YER005W_Mature)
   YER005W -> YER005W_mature  (Golgi)

6246. YER014W folding into m (YER014W_folding_m)
   YER014W_peptide -> YER014W_folding  (mitochondrion)

6247. YER014W Misfolding (YER014W_misfold_m)
   YER014W_folding -> YER014W_misfolding  (mitochondrion)

6248. YER014W Misfolding (YER014W_degradation_misfolding_m)
   YER014W_misfolding -> YER014W_subunit  (mitochondrion)

6249. YER019W ERAD misfold sec Kar2p complex (YER019W_misfold_ERAD_sec_Kar2p_complex)
   12 H2O + 12 ATP + YER019W -> 12 H+ + 12 phosphate + 12 ADP + YER019W_misf  (endoplasmic reticulum)

6250. YER019W_ERAD2B
   YER019W_misf -> YER019W_misf_G1  (endoplasmic reticulum)

6251. YER019W_ER no real function3 (YER019W_ERAD3B)
   YER019W_misf_G1 -> YER019W_misf_G2  (endoplasmic reticulum)

6252. YER019W_ER no real function4 (YER019W_ERAD4B)
   YER019W_misf_G2 -> YER019W_misf_G3  (endoplasmic reticulum)

6253. YER019W_GPImisfoldII (YER019W_ERAD5B)
   YER019W_misf_G3 -> YER019W_misf_G4  (endoplasmic reticulum)